# Biosynthesis of nucleotide sugars - Methanosarcina mangrovi
KEGG pathway mmaj01250
Organism: Methanosarcina mangrovi (Prokaryotes > Archaea > Methanobacteriota > Methanosarcina)
Projected from a reference pathway through KEGG orthologs, so not all of it need apply to this organism.
Only part of this genome's gene assignments is listed here.
Class: Pathway map

## UDP-GlcNAc biosynthesis, prokaryotes, Fru-6P => UDP-GlcNAc (module M00909, complete in this genome)
Step 1: D-Fructose 6-phosphate => D-Glucosamine 6-phosphate. L-Glutamine + D-Fructose 6-phosphate <=> L-Glutamate + D-Glucosamine 6-phosphate (R00768, EC 2.6.1.16). Catalysed by glutamine---fructose-6-phosphate transaminase (isomerizing): glmS (ACSAZL_04895).
Step 2: D-Glucosamine 6-phosphate => alpha-D-Glucosamine 1-phosphate. Reaction R02060.
Step 3: alpha-D-Glucosamine 1-phosphate => N-Acetyl-alpha-D-glucosamine 1-phosphate. Acetyl-CoA + alpha-D-Glucosamine 1-phosphate <=> CoA + N-Acetyl-alpha-D-glucosamine 1-phosphate (R05332, EC 2.3.1.157). Catalysed by UDP-N-acetylglucosamine diphosphorylase / glucose-1-phosphate thymidylyltransferase / UDP-N-acetylgalactosamine diphosphorylase / glucosamine-1-phosphate N-acetyltransferase / galactosamine-1-phosphate N-acetyltransferase: glmU (ACSAZL_04885).
Step 4: N-Acetyl-alpha-D-glucosamine 1-phosphate => UDP-N-acetyl-alpha-D-glucosamine. UTP + N-Acetyl-alpha-D-glucosamine 1-phosphate <=> Diphosphate + UDP-N-acetyl-alpha-D-glucosamine (R00416, EC 2.7.7.23). Catalysed by UDP-N-acetylglucosamine diphosphorylase / glucose-1-phosphate thymidylyltransferase / UDP-N-acetylgalactosamine diphosphorylase / glucosamine-1-phosphate N-acetyltransferase / galactosamine-1-phosphate N-acetyltransferase: glmU.

## UDP-GalNAc biosynthesis, Fru-6P => UDP-GalNAc (module M01002, partly present)
Step 1: D-Fructose 6-phosphate => D-Glucosamine 6-phosphate. Reaction R00768 (glmS), as in step 1 of module M00909.
Step 2: D-Glucosamine 6-phosphate <=> D-Galactosamine 6-phosphate. Reaction R12220.
Step 3: D-Galactosamine 6-phosphate => alpha-D-Galactosamine 1-phosphate. Reaction R12221.
Step 4: alpha-D-Galactosamine 1-phosphate => N-Acetyl-alpha-D-galactosamine 1-phosphate. Acetyl-CoA + alpha-D-Galactosamine 1-phosphate <=> CoA + N-Acetyl-alpha-D-galactosamine 1-phosphate (R12242, EC 2.3.1.276). Catalysed by UDP-N-acetylglucosamine diphosphorylase / glucose-1-phosphate thymidylyltransferase / UDP-N-acetylgalactosamine diphosphorylase / glucosamine-1-phosphate N-acetyltransferase / galactosamine-1-phosphate N-acetyltransferase: glmU.
Step 5: N-Acetyl-alpha-D-galactosamine 1-phosphate => UDP-N-acetyl-D-galactosamine. UTP + N-Acetyl-alpha-D-galactosamine 1-phosphate <=> Diphosphate + UDP-N-acetyl-D-galactosamine (R10183, EC 2.7.7.83). Catalysed by UDP-N-acetylglucosamine diphosphorylase / glucose-1-phosphate thymidylyltransferase / UDP-N-acetylgalactosamine diphosphorylase / glucosamine-1-phosphate N-acetyltransferase / galactosamine-1-phosphate N-acetyltransferase: glmU.

## Further reactions
- D-Glucose 1-phosphate => dTDP-glucose. dTTP + D-Glucose 1-phosphate <=> Diphosphate + dTDP-glucose (R02328, EC 2.7.7.24). Catalysed by UDP-N-acetylglucosamine diphosphorylase / glucose-1-phosphate thymidylyltransferase / UDP-N-acetylgalactosamine diphosphorylase / glucosamine-1-phosphate N-acetyltransferase / galactosamine-1-phosphate N-acetyltransferase: glmU.
- dTDP-glucose => dTDP-4-oxo-6-deoxy-D-glucose. dTDP-glucose <=> dTDP-4-oxo-6-deoxy-D-glucose + H2O (R06513, EC 4.2.1.46). Catalysed by dTDP-glucose 4,6-dehydratase: rfbB (ACSAZL_02810).
- D-Mannose 6-phosphate <=> D-Mannose 1-phosphate (R01818, EC 5.4.2.8). Catalysed by phosphomannomutase / phosphoglucomutase: glmM (ACSAZL_19340).
- GDP-mannose => GDP-4-dehydro-6-deoxy-D-mannose. GDP-mannose <=> GDP-4-dehydro-6-deoxy-D-mannose + H2O (R00888, EC 4.2.1.47). Catalysed by GDPmannose 4,6-dehydratase: gmd (ACSAZL_14935), gmd (ACSAZL_14940).
- alpha-D-Glucose 6-phosphate => D-Glucose 1-phosphate. D-Glucose 1-phosphate <=> alpha-D-Glucose 6-phosphate (R00959, EC 5.4.2.2). Catalysed by phosphomannomutase / phosphoglucomutase: glmM.

## Modules complete in this genome
- UDP-GlcNAc biosynthesis, prokaryotes, Fru-6P => UDP-GlcNAc (M00909)
- GDP-Man biosynthesis, Fru-6P => GDP-Man (M01000)
